Pathway: Sulfur cycle - Sinocyclocheilus grahami (golden-line barbel)
KEGG pathway sgh01320
Organism: Sinocyclocheilus grahami (golden-line barbel) (Eukaryotes > Animals > Fishes > Cypriniformes)
The steps and any description are KEGG's general ones. This genome's genes are matched to them by orthology.
Class: Pathway map

[Reactions]
Sulfate => Adenylyl sulfate. ATP + Sulfate <=> Diphosphate + Adenylyl sulfate (R00529, EC 2.7.7.4). Catalysed by 3'-phosphoadenosine 5'-phosphosulfate synthase: 107553500, papss1 (107583177), papss2a (107583551), 107584134, 107594166, 107594452.
Adenylyl sulfate => 3'-Phosphoadenylyl sulfate. ATP + Adenylyl sulfate <=> ADP + 3'-Phosphoadenylyl sulfate (R00509, EC 2.7.1.25). Catalysed by 3'-phosphoadenosine 5'-phosphosulfate synthase: 107553500, papss1, papss2a, 107584134, 107594166, 107594452.
